291112.3 (emmamglass/ProbioticsAndWomensHealth): Nitrotoluene degradation
Organism: Photorhabdus asymbiotica
3 reactions and 2 genes.
The model file names no subsystems; reactions are grouped by the subsystem or pathway that their identifiers have in BiGG, VMH, KEGG or MetaCyc, so a group may be only a fragment of its pathway.
The model names genes by KEGG entries, such as har:HEAR1430. These are probably homologs, not this organism's own genes.

reaction | equation | compartment | EC | gene rule | PMID
rxn07804 | Trinitrotoluene + 2 NADPH + 2 H+ ⇌ 4-Hydroxylamino-2,6-dinitrotoluene + H2O + 2 NADP | cytosol | 1.-.-.- | har:HEAR1430 or bmur:ABE28_004020 | -
rxn07807 | 2 NADH + 2 H+ + Trinitrotoluene ⇌ H2O + 2 NAD + 4-Hydroxylamino-2,6-dinitrotoluene | cytosol | 1.-.-.- | har:HEAR1430 or bmur:ABE28_004020 | -
rxn07832 | 2 NADH + 2 H+ + Trinitrotoluene ⇌ 2-Hydroxylamino-4,6-dinitrotoluene + H2O + 2 NAD | cytosol | 1.-.-.- | har:HEAR1430 or bmur:ABE28_004020 | -